One subsystem of ftINIT_iMiceBrain (BaloniLab/iMiceBrain), a genome-scale metabolic model of Mus musculus: 11 reactions and 13 genes.

1. Alanine---glyoxylate aminotransferase, EC 2.6.1.44
   L-Alanine + Glyoxylate -> Pyruvate + Glycine  (mitochondrion)
   Genes: Agxt2 or Etnppl

2. Alanine---glyoxylate aminotransferase, glyoxysome, EC 2.6.1.44
   L-Alanine + Glyoxylate -> Glycine + Pyruvate  (peroxisome)
   Genes: Agxt

3. L-asparaginase (mitochondrial), EC 3.5.1.1, 3.5.1.38, 3.5.5.4
   H2O + L-Asparagine -> L-Aspartate + Ammonium  (mitochondrion)
   Genes: Asrgl1

4. Aspartate transaminase, EC 2.6.1.1
   2-Oxoglutarate + L-Aspartate <-> L-Glutamate + Oxaloacetate  (mitochondrion)
   Genes: Got2

5. D-aspartate oxidase, peroxisomal, EC 1.4.3.1, 1.4.3.15
   Oxygen + H2O + D-Aspartate -> Hydrogen Peroxide + Ammonium + Oxaloacetate  (peroxisome)
   Genes: Ddo

6. N-Acetyl-L-aspartate amidohydrolase, EC 3.5.1.14, 3.5.1.15
   H2O + N-Acetyl-L-Aspartate -> L-Aspartate + Acetate  (cytoplasm)
   Genes: Aspa or Acy3

7. Asparagine synthase (glutamine-hydrolysing), EC 6.3.5.4
   H2O + ATP + L-Aspartate + L-Glutamine -> H+ + L-Glutamate + AMP + Diphosphate + L-Asparagine  (cytoplasm)
   Genes: Asns

8. L-asparaginase, EC 3.5.1.1, 3.5.1.38, 3.5.5.4
   H2O + L-Asparagine -> Ammonium + L-Aspartate  (cytoplasm)
   Genes: Aspg

9. Aspartate transaminase, EC 2.6.1.1
   2-Oxoglutarate + L-Aspartate <-> L-Glutamate + Oxaloacetate  (cytoplasm)
   Genes: Got1

10. Alanine racemase, EC 5.1.1.1
   L-Alanine <-> D-Alanine  (cytoplasm)
   Genes: Plpbp

11. Argininosuccinate lyase, EC 4.3.2.1
   L-Arginosuccinic Acid <-> Fumarate + L-Arginine  (cytoplasm)
   Genes: Asl

Genes: Agxt2, Etnppl, Agxt, Asrgl1, Asns, Got2, Ddo, Aspa, Acy3, Plpbp, Got1, Aspg, Asl

Subsystem: Alanine and aspartate metabolism